One subsystem of 28133.90 (emmamglass/PATHGENN), a genome-scale metabolic model of Prevotella nigrescens: 15 reactions and 10 genes.
The model file names no subsystems; reactions are grouped by the subsystem or pathway that their identifiers have in BiGG, VMH, KEGG or MetaCyc, so a group may be only a fragment of its pathway.
The model names genes by KEGG entries, such as lpil:LIP_0154. These are probably homologs, not this organism's own genes.

- 5-Formyltetrahydrofolate + ATP => ADP + Phosphate + 5-10-Methenyltetrahydrofolate in the cytosol. 5-Formyltetrahydrofolate Cyclo-Ligase (EC 6.3.3.2), encoded by lpil:LIP_0154 or pit:PIN17_A1311.
- N-Formyl-GAR + 2 H+ + Tetrahydrofolate <=> 5-10-Methenyltetrahydrofolate + GAR + H2O in the cytosol. N2-Formyl-N1-(5-phospho-D-ribosyl)glycinamide formyltransferase (EC 2.1.2.2), encoded by pit:PIN17_A1124.
- 5-Formiminotetrahydrofolate + 2 H+ <=> NH3 + 5-10-Methenyltetrahydrofolate in the cytosol. 5-Formiminotetrahydrofolate ammonia-lyase (cyclizing) (EC 4.3.1.4), encoded by pit:PIN17_A1822.
- H+ + 10-Formyltetrahydrofolate <=> H2O + 5-10-Methenyltetrahydrofolate in the cytosol. Methenyltetrahydrofolate Cyclohydrolase (EC 3.5.4.9), encoded by pit:PIN17_A1367.
- NADPH + 5-10-Methenyltetrahydrofolate <=> NADP + 5-10-Methylenetetrahydrofolate in the cytosol. Methylenetetrahydrofolate Dehydrogenase (Nadp+) (EC 1.5.1.5), encoded by pit:PIN17_A1367.
- H+ + 5-Formyltetrahydrofolate => H2O + 5-10-Methenyltetrahydrofolate in the cytosol. RXN-6321 (EC 2.1.2.10), encoded by pit:PIN17_A1426.
- L-Glutamate + 5-Formyltetrahydrofolate => N-Formyl-L-glutamate + H+ + Tetrahydrofolate in the cytosol. 5-Formyltetrahydrofolate:L-glutamate N-formiminotransferase (EC 2.1.2.5), encoded by pit:PIN17_A1822.
- L-Methionyl-tRNA + 10-Formyltetrahydrofolate <=> N-Formylmethionyl-tRNA + H+ + Tetrahydrofolate in the cytosol. 10-Formyltetrahydrofolate:L-methionyl-tRNA N-formyltransferase (EC 2.1.2.9), encoded by pit:PIN17_A1564 or thef:E1B22_08265.
- ATP + Formate + Tetrahydrofolate <=> ADP + Phosphate + 10-Formyltetrahydrofolate in the cytosol. Formate--Tetrahydrofolate Ligase (EC 6.3.4.3), encoded by pit:PIN17_A0100.
- Folate + 2 NADPH + 2 H+ <=> 2 NADP + Tetrahydrofolate in the cytosol. 5,6,7,8-Tetrahydrofolate:Nadp+ Oxidoreductase (EC 1.5.1.3), encoded by pit:PIN17_A1506.
- NADP + Tetrahydrofolate <=> NADPH + H+ + Dihydrofolate in the cytosol. 5,6,7,8-tetrahydrofolate:NADP+ oxidoreductase (EC 1.5.1.3), encoded by pit:PIN17_A1506.
- NAD + Dihydrofolate <=> NADH + H+ + Folate in the cytosol. Dihydrofolate:NAD+ oxidoreductase (EC 1.5.1.3), encoded by pit:PIN17_A1506.
- 2 NAD + Tetrahydrofolate <=> 2 NADH + 2 H+ + Folate in the cytosol. 5,6,7,8-Tetrahydrofolate:NAD+ oxidoreductase (EC 1.5.1.3), encoded by pit:PIN17_A1506.
- NADP + Dihydrofolate <=> NADPH + H+ + Folate in the cytosol. Dihydrofolate:NADP+ oxidoreductase (EC 1.5.1.3), encoded by pit:PIN17_A1506.
- NADH + H+ + Dihydrofolate <=> NAD + Tetrahydrofolate in the cytosol. 5,6,7,8-Tetrahydrofolate:NAD+ oxidoreductase (EC 1.5.1.3), encoded by pit:PIN17_A1506.

Subsystem: One carbon pool by folate